A KEGG organism pathway
Organism: Alteromonas australica DE170 (Prokaryotes > Bacteria > other Gammaproteobacteria > Alteromonas)
The steps and any description are KEGG's general ones. This genome's genes are matched to them by orthology.

Reaction sequence 1 (genes listed for only part of it):
1) GTP => Formamidopyrimidine nucleoside triphosphate. GTP + H2O <=> Formamidopyrimidine nucleoside triphosphate (R00428, EC 3.5.4.16). Catalysed by GTP cyclohydrolase IA: folE (EP12_18120).
2) Formamidopyrimidine nucleoside triphosphate => 2,5-Diaminopyrimidine nucleoside triphosphate. Formamidopyrimidine nucleoside triphosphate + H2O <=> 2,5-Diaminopyrimidine nucleoside triphosphate + Formate (R05046, EC 3.5.4.16). Catalysed by GTP cyclohydrolase IA: folE.
3) 2,5-Diaminopyrimidine nucleoside triphosphate <=> 2,5-Diamino-6-(5'-triphosphoryl-3',4'-trihydroxy-2'-oxopentyl)-amino-4-oxopyrimidine (R05048, EC 3.5.4.16). Catalysed by GTP cyclohydrolase IA: folE.
4) 2,5-Diamino-6-(5'-triphosphoryl-3',4'-trihydroxy-2'-oxopentyl)-amino-4-oxopyrimidine => 7,8-Dihydroneopterin 3'-triphosphate. 7,8-Dihydroneopterin 3'-triphosphate + H2O <=> 2,5-Diamino-6-(5'-triphosphoryl-3',4'-trihydroxy-2'-oxopentyl)-amino-4-oxopyrimidine (R04639, EC 3.5.4.16). Catalysed by GTP cyclohydrolase IA: folE.
5) 7,8-Dihydroneopterin 3'-triphosphate => Dihydroneopterin phosphate. 7,8-Dihydroneopterin 3'-triphosphate + H2O <=> Dihydroneopterin phosphate + Diphosphate (R04638, EC 3.6.1.67). Catalysed by dihydroneopterin triphosphate diphosphatase: EP12_06560.
6) Dihydroneopterin phosphate => 7,8-Dihydroneopterin. Reaction R04621. No gene is listed for this step.
* Alternative to steps 5-6: 7,8-Dihydroneopterin 3'-triphosphate => 7,8-Dihydroneopterin. 7,8-Dihydroneopterin 3'-triphosphate + 3 H2O <=> 7,8-Dihydroneopterin + 3 Orthophosphate (R04620, EC 3.1.3.1). Catalysed by alkaline phosphatase: EP12_12535, EP12_12540, EP12_13750; alkaline phosphatase D: EP12_17515.
7) 7,8-Dihydroneopterin => 6-(Hydroxymethyl)-7,8-dihydropterin. 7,8-Dihydroneopterin <=> Glycolaldehyde + 6-(Hydroxymethyl)-7,8-dihydropterin (R03504, EC 4.1.2.25). Catalysed by 7,8-dihydroneopterin aldolase/epimerase/oxygenase: EP12_03560.
8) 6-(Hydroxymethyl)-7,8-dihydropterin => 6-Hydroxymethyl-7,8-dihydropterin diphosphate. ATP + 6-(Hydroxymethyl)-7,8-dihydropterin <=> AMP + 6-Hydroxymethyl-7,8-dihydropterin diphosphate (R03503, EC 2.7.6.3). Catalysed by 2-amino-4-hydroxy-6-hydroxymethyldihydropteridine diphosphokinase: EP12_17860, EP12_03565.
9) From the product of step 7: 6-(Hydroxymethyl)-7,8-dihydropterin => Dihydropteroate. 6-(Hydroxymethyl)-7,8-dihydropterin + 4-Aminobenzoate <=> Dihydropteroate + H2O (R03066, EC 2.5.1.15). Catalysed by dihydropteroate synthase: folP (EP12_09390).
10) From the product of step 8: 6-Hydroxymethyl-7,8-dihydropterin diphosphate => Dihydropteroate. 6-Hydroxymethyl-7,8-dihydropterin diphosphate + 4-Aminobenzoate <=> Diphosphate + Dihydropteroate (R03067, EC 2.5.1.15). Catalysed by dihydropteroate synthase: folP.
11) Dihydropteroate => Dihydrofolate. ATP + Dihydropteroate + L-Glutamate <=> ADP + Orthophosphate + Dihydrofolate (R02237, EC 6.3.2.12, 6.3.2.17). Catalysed by dihydrofolate synthase / folylpolyglutamate synthase: EP12_12600.
12) Dihydrofolate <=> Tetrahydrofolate. Tetrahydrofolate + NAD+ <=> Dihydrofolate + NADH + H+ (R00936, EC 1.5.1.3). Catalysed by dihydrofolate reductase: EP12_03030. Alternatively: Tetrahydrofolate + NADP+ <=> Dihydrofolate + NADPH + H+ (R00939, EC 1.5.1.3). Catalysed by dihydrofolate reductase: EP12_03030.

Reaction sequence 2:
1) GTP => (8S)-3',8-Cyclo-7,8-dihydroguanosine 5'-triphosphate. GTP + S-Adenosyl-L-methionine + Reduced acceptor <=> (8S)-3',8-Cyclo-7,8-dihydroguanosine 5'-triphosphate + 5'-Deoxyadenosine + L-Methionine + Acceptor (R09394, EC 4.1.99.22). Catalysed by GTP 3',8-cyclase: moaA (EP12_07215).
2) (8S)-3',8-Cyclo-7,8-dihydroguanosine 5'-triphosphate => Precursor Z. (8S)-3',8-Cyclo-7,8-dihydroguanosine 5'-triphosphate + H2O <=> Precursor Z + Diphosphate (R11372, EC 4.6.1.17). Catalysed by cyclic pyranopterin monophosphate synthase: moaC (EP12_11865).
3) Precursor Z => Molybdopterin. Precursor Z + 2 Thiocarboxy-[sulfur-carrier protein] <=> Molybdopterin + 2 Sulfur-carrier protein (R09395, EC 2.8.1.12). Catalysed by molybdopterin synthase catalytic subunit: EP12_11855.
4) Molybdopterin => Adenylated molybdopterin. ATP + Molybdopterin <=> Diphosphate + Adenylated molybdopterin (R09726, EC 2.7.7.75). Catalysed by molybdopterin adenylyltransferase: EP12_11870.
5) Adenylated molybdopterin => Molybdoenzyme molybdenum cofactor. Adenylated molybdopterin + Molybdate <=> Molybdoenzyme molybdenum cofactor + AMP + H2O (R09735, EC 2.10.1.1). Catalysed by molybdopterin molybdotransferase: EP12_11420.

Reaction sequence 3 (genes listed for only part of it):
1) GTP => Formamidopyrimidine nucleoside triphosphate. Reaction R00428 (folE), as in step 1 of reaction sequence 1.
2) Formamidopyrimidine nucleoside triphosphate => 2,5-Diaminopyrimidine nucleoside triphosphate. Reaction R05046 (folE), as in step 2 of reaction sequence 1.
3) 2,5-Diaminopyrimidine nucleoside triphosphate => 2,5-Diamino-6-(5'-triphosphoryl-3',4'-trihydroxy-2'-oxopentyl)-amino-4-oxopyrimidine. Reaction R05048 (folE), as in step 3 of reaction sequence 1.
4) 2,5-Diamino-6-(5'-triphosphoryl-3',4'-trihydroxy-2'-oxopentyl)-amino-4-oxopyrimidine => 7,8-Dihydroneopterin 3'-triphosphate. Reaction R04639 (folE), as in step 4 of reaction sequence 1.
5) 7,8-Dihydroneopterin 3'-triphosphate => 6-Carboxy-5,6,7,8-tetrahydropterin. Reaction R09959. No gene is listed for this step.
6) 6-Carboxy-5,6,7,8-tetrahydropterin => 7-Carboxy-7-carbaguanine. 6-Carboxy-5,6,7,8-tetrahydropterin <=> 7-Carboxy-7-carbaguanine + Ammonia (R10002, EC 4.3.99.3). Catalysed by 7-carboxy-7-deazaguanine synthase: EP12_06205.
7) 7-Carboxy-7-carbaguanine => 7-Cyano-7-carbaguanine. 2 ATP + Ammonia + 7-Carboxy-7-carbaguanine <=> 2 AMP + 2 Diphosphate + 7-Cyano-7-carbaguanine (R09978, EC 6.3.4.20). Catalysed by 7-cyano-7-deazaguanine synthase: EP12_06200.
8) 7-Cyano-7-carbaguanine => 7-Aminomethyl-7-carbaguanine. 7-Aminomethyl-7-carbaguanine + 2 NADP+ <=> 7-Cyano-7-carbaguanine + 2 NADPH + 2 H+ (R07605, EC 1.7.1.13). Catalysed by 7-cyano-7-deazaguanine reductase: queF (EP12_04720).

Further reactions:
* GTP => 2,5-Diamino-6-(5-phospho-D-ribosylamino)pyrimidin-4(3H)-one. GTP + 4 H2O <=> Formate + 2,5-Diamino-6-(5-phospho-D-ribosylamino)pyrimidin-4(3H)-one + 2 Orthophosphate (R00425, EC 3.5.4.25). Catalysed by GTP cyclohydrolase II: EP12_00930; 3,4-dihydroxy 2-butanone 4-phosphate synthase / GTP cyclohydrolase II: EP12_13175.
* 7,8-Dihydroneopterin 3'-triphosphate <=> 7,8-Dihydromonapterin 3'-triphosphate (R11082, EC 5.1.99.7). Catalysed by D-erythro-7,8-dihydroneopterin triphosphate epimerase: folX (EP12_07325).
* 7,8-Dihydroneopterin => 7,8-Dihydroxanthopterin. 7,8-Dihydroneopterin + Oxygen <=> 7,8-Dihydroxanthopterin + Formate + Glycolaldehyde (R11037, EC 1.13.11.81). Catalysed by 7,8-dihydroneopterin aldolase/epimerase/oxygenase: EP12_03560.
* 7,8-Dihydroneopterin <=> 7,8-Dihydromonapterin (R11073, EC 5.1.99.8). Catalysed by 7,8-dihydroneopterin aldolase/epimerase/oxygenase: EP12_03560.
* Dihydrofolate <=> Folate. Dihydrofolate + NAD+ <=> Folate + NADH + H+ (R02235, EC 1.5.1.3). Catalysed by dihydrofolate reductase: EP12_03030.
* Folate => Tetrahydrofolate. Tetrahydrofolate + 2 NAD+ <=> Folate + 2 NADH + 2 H+ (R00937, EC 1.5.1.3). Catalysed by dihydrofolate reductase: EP12_03030.
* Tetrahydrofolate <=> THF-L-glutamate. ATP + Tetrahydrofolate + L-Glutamate <=> ADP + Orthophosphate + THF-L-glutamate (R00942, EC 6.3.2.17). Catalysed by dihydrofolate synthase / folylpolyglutamate synthase: EP12_12600.
* Folate => Tetrahydrofolate. Tetrahydrofolate + 2 NADP+ <=> Folate + 2 NADPH + 2 H+ (R00940, EC 1.5.1.3). Catalysed by dihydrofolate reductase: EP12_03030.
* Dihydrofolate <=> Folate. Dihydrofolate + NADP+ <=> Folate + NADPH + H+ (R02236, EC 1.5.1.3). Catalysed by dihydrofolate reductase: EP12_03030.
* Tetrahydrobiopterin => 4a-Hydroxytetrahydrobiopterin. L-Phenylalanine + Tetrahydrobiopterin + Oxygen <=> L-Tyrosine + 4a-Hydroxytetrahydrobiopterin (R07211, EC 1.14.16.1). Catalysed by phenylalanine-4-hydroxylase: phhA (EP12_05560).
* 4a-Hydroxytetrahydrobiopterin => Dihydrobiopterin. 4a-Hydroxytetrahydrobiopterin <=> Dihydrobiopterin + H2O (R04734, EC 4.2.1.96). Catalysed by 4a-hydroxytetrahydrobiopterin dehydratase: EP12_08835.
* 7,8-Dihydrobiopterin => Tetrahydrobiopterin. Tetrahydrobiopterin + NADP+ <=> 7,8-Dihydrobiopterin + NADPH + H+ (R11765, EC 1.5.1.3, 1.5.1.33). Catalysed by dihydrofolate reductase: EP12_03030; pteridine reductase: EP12_08200.
* Molybdoenzyme molybdenum cofactor => Guanylyl molybdenum cofactor. Molybdoenzyme molybdenum cofactor + GTP <=> Guanylyl molybdenum cofactor + Diphosphate (R11581, EC 2.7.7.77). Catalysed by molybdenum cofactor guanylyltransferase: EP12_03425.
* Molybdoenzyme molybdenum cofactor => Cytidylyl molybdenum cofactor. Molybdoenzyme molybdenum cofactor + CTP <=> Cytidylyl molybdenum cofactor + Diphosphate (R11582, EC 2.7.7.76). Catalysed by molybdenum cofactor cytidylyltransferase: EP12_11430.
* Chorismate => 4-Amino-4-deoxychorismate. Chorismate + L-Glutamine <=> 4-Amino-4-deoxychorismate + L-Glutamate (R01716, EC 2.6.1.85). Catalysed by para-aminobenzoate synthetase component II: EP12_02300; para-aminobenzoate synthetase component I: EP12_10155.
* Biopterin => Tetrahydrobiopterin. Tetrahydrobiopterin + 2 NADP+ <=> Biopterin + 2 NADPH + 2 H+ (R01812, EC 1.5.1.33). Catalysed by pteridine reductase: EP12_08200.
* Biopterin => 7,8-Dihydrobiopterin. 7,8-Dihydrobiopterin + NADP+ <=> Biopterin + NADPH + H+ (R12644, EC 1.5.1.33). Catalysed by pteridine reductase: EP12_08200.
* THF-polyglutamate <=> THF-polyglutamate. ATP + THF-polyglutamate(n) + L-Glutamate <=> ADP + Orthophosphate + THF-polyglutamate(n+1) (R04241, EC 6.3.2.17). Catalysed by dihydrofolate synthase / folylpolyglutamate synthase: EP12_12600.

The pathway described above: Folate biosynthesis - Alteromonas australica DE170
KEGG pathway aaus00790
Class: Metabolism > Metabolism of cofactors and vitamins

Modules complete in this genome:
* Tetrahydrofolate biosynthesis, GTP => THF (M00126)
* Molybdenum cofactor biosynthesis, GTP => molybdenum cofactor (M00880)
